phytyl diphosphate biosynthesis in Micromonas commoda
Subsystem of Micromonas_commoda_SEED_model (dengxiao01/model_contorl), a genome-scale metabolic model of Micromonas commoda. It holds 3 reactions and 1 gene.
The model file names no subsystems; reactions are grouped by the subsystem or pathway that their identifiers have in BiGG, VMH, KEGG or MetaCyc, so a group may be only a fragment of its pathway.

- NADPH + H+ + Geranylgeranyl diphosphate => NADP + Dihydrogeranylgeranyl diphosphate in the stroma_0. dihydrogeranylgeranyl-diphosphate:NADP+ oxidoreductase (EC 1.3.1.-), encoded by 91628.
- NADPH + H+ + Dihydrogeranylgeranyl diphosphate => NADP + Tetrahydrogeranylgeranyl diphosphate in the stroma_0. tetrahydrogeranylgeranyl-diphosphate:NADP+ oxidoreductase (EC 1.3.1.-), encoded by 91628.
- NADPH + H+ + Tetrahydrogeranylgeranyl diphosphate => NADP + Phytyl diphosphate in the stroma_0. phytyl-diphosphate:NADP+ oxidoreductase (EC 1.3.1.-), encoded by 91628.